One subsystem of Rectum.out.p_ctg.gfa.seq.fa.len.circular.fa.179 (ParkinsonLab/ChickenGIT_modeling), a genome-scale metabolic model of an organism or community that the file does not name: 25 reactions and 1 gene.

1. 2,5-dioxopentanoate:NADP+ 5-oxidoreductase, EC 1.2.1.3, 1.1.1.70
   H2O + NADP + 2,5-Dioxopentanoate <-> 2 H+ + NADPH + 2-Oxoglutarate  (cytosol)
   Genes: Rectum_out_p_ctg_gfa_seq_fa_len_circular_849778_852357

2. Acetaldehyde:NAD+ oxidoreductase, EC 1.2.1.3, 1.1.1.70
   H2O + NAD + Acetaldehyde -> 2 H+ + NADH + Acetate  (cytosol)
   Genes: Rectum_out_p_ctg_gfa_seq_fa_len_circular_849778_852357

3. 3-aminopropanal:NAD+ oxidoreductase, EC 1.2.1.3, 1.1.1.70
   2 H+ + NADH + beta-Alanine <-> H2O + NAD + 3-Aminopropanal  (cytosol)
   Genes: Rectum_out_p_ctg_gfa_seq_fa_len_circular_849778_852357

4. D-Glyceraldehyde:NAD+ oxidoreductase, EC 1.2.1.3, 1.1.1.70
   H2O + NAD + D-Glyceraldehyde -> 2 H+ + NADH + Glycerate  (cytosol)
   Genes: Rectum_out_p_ctg_gfa_seq_fa_len_circular_849778_852357

5. 4-Aminobutyraldehyde:NAD+ oxidoreductase, EC 1.2.1.3, 1.1.1.70
   H2O + NADP + 4-Aminobutanal -> 2 H+ + NADPH + GABA  (cytosol)
   Genes: Rectum_out_p_ctg_gfa_seq_fa_len_circular_849778_852357

6. 4-aminobutanal:NAD+ 1-oxidoreductase, EC 1.2.1.3, 1.1.1.70
   H2O + NAD + 4-Aminobutanal -> 2 H+ + NADH + GABA  (cytosol)
   Genes: Rectum_out_p_ctg_gfa_seq_fa_len_circular_849778_852357

7. Indole-3-acetaldehyde:NAD+ oxidoreductase, EC 1.2.1.3, 1.1.1.70
   H2O + NAD + Indoleacetaldehyde <-> 2 H+ + NADH + Indoleacetate  (cytosol)
   Genes: Rectum_out_p_ctg_gfa_seq_fa_len_circular_849778_852357

8. 2-Propyn-1-al:NAD+ oxidoreductase, EC 1.2.1.3, 1.1.1.70
   H2O + NAD + 2-Propyn-1-al <-> 2 H+ + NADH + Propynoate  (cytosol)
   Genes: Rectum_out_p_ctg_gfa_seq_fa_len_circular_849778_852357

9. D-Glucuronolactone:NAD+ oxidoreductase, EC 1.2.1.3, 1.1.1.70
   2 H2O + NAD + Glucurone -> 3 H+ + NADH + D-Glucarate  (cytosol)
   Genes: Rectum_out_p_ctg_gfa_seq_fa_len_circular_849778_852357

10. 4-Trimethylammoniobutanal:NAD+ 1-oxidoreductase, EC 1.2.1.3, 1.1.1.70
   H2O + NAD + 4-Trimethylammoniobutanal <-> 2 H+ + NADH + gamma-butyrobetaine  (cytosol)
   Genes: Rectum_out_p_ctg_gfa_seq_fa_len_circular_849778_852357

11. 3,4-Dihydroxyphenylacetaldehyde:NAD+ oxidoreductase, EC 1.2.1.3, 1.1.1.70
   H2O + NAD + Protocatechuatealdehyde <-> 2 H+ + NADH + Homoprotocatechuate  (cytosol)
   Genes: Rectum_out_p_ctg_gfa_seq_fa_len_circular_849778_852357

12. (S)-Methylmalonate semialdehyde:NAD+ oxidoreductase, EC 1.2.1.3, 1.1.1.70
   H2O + NAD + 3-Oxo-2-methylpropanoate <-> 2 H+ + NADH + Methylmalonate  (cytosol)
   Genes: Rectum_out_p_ctg_gfa_seq_fa_len_circular_849778_852357

13. Imidazole acetaldehyde:NAD+ oxidoreductase, EC 1.2.1.3, 1.1.1.70
   H2O + NAD + Imidazole acetaldehyde <-> 2 H+ + NADH + 4-Imidazoleacetate  (cytosol)
   Genes: Rectum_out_p_ctg_gfa_seq_fa_len_circular_849778_852357

14. 3alpha,7alpha-Dihydroxy-5beta-cholestan-26-al:NAD+ oxidoreductase, EC 1.2.1.3, 1.1.1.70
   H2O + NAD + 3alpha,7alpha-Dihydroxy-5beta-cholestan-26-al <-> 2 H+ + NADH + 3alpha,7alpha-Dihydroxy-5beta-cholestanate  (cytosol)
   Genes: Rectum_out_p_ctg_gfa_seq_fa_len_circular_849778_852357

15. 3,4-Dihydroxymandelaldehyde:NAD+ oxidoreductase, EC 1.2.1.3, 1.1.1.70
   H2O + NAD + 3,4-Dihydroxymandelaldehyde <-> 2 H+ + NADH + Dihydroxymandelic acid  (cytosol)
   Genes: Rectum_out_p_ctg_gfa_seq_fa_len_circular_849778_852357

16. 3-Methoxy-4-hydroxyphenylglycolaldehyde:NAD+ oxidoreductase, EC 1.2.1.3, 1.1.1.70
   H2O + NAD + 3-Methoxy-4-hydroxyphenylglycolaldehyde <-> 2 H+ + NADH + Vanillylmandelic acid  (cytosol)
   Genes: Rectum_out_p_ctg_gfa_seq_fa_len_circular_849778_852357

17. 5-Hydroxyindoleacetaldehyde:NAD+ oxidoreductase, EC 1.2.1.3, 1.1.1.70
   H2O + NAD + 5-Hydroxyindoleacetaldehyde <-> 2 H+ + NADH + 5-Hydroxyindoleacetate  (cytosol)
   Genes: Rectum_out_p_ctg_gfa_seq_fa_len_circular_849778_852357

18. N4-Acetylaminobutanal:NAD+ oxidoreductase, EC 1.2.1.3, 1.1.1.70
   H2O + NAD + N4-Acetylaminobutanal <-> 2 H+ + NADH + 4-Acetamidobutanoate  (cytosol)
   Genes: Rectum_out_p_ctg_gfa_seq_fa_len_circular_849778_852357

19. Chloroacetaldehyde:NAD+ oxidoreductase, EC 1.2.1.3, 1.1.1.70
   H2O + NAD + 2-Chloroethanal <-> 2 H+ + NADH + Chloroacetic acid  (cytosol)
   Genes: Rectum_out_p_ctg_gfa_seq_fa_len_circular_849778_852357

20. Aldehyde:NAD+ oxidoreductase, EC 1.2.1.3, 1.1.1.70
   H2O + NAD + Perillaldehyde <-> 2 H+ + NADH + Perillic acid  (cytosol)
   Genes: Rectum_out_p_ctg_gfa_seq_fa_len_circular_849778_852357

21. 1-octanal dehydrogenase (NAD+), EC 1.2.1.3, 1.1.1.70
   H2O + NAD + octanal <-> 2 H+ + NADH + octanoate  (cytosol)
   Genes: Rectum_out_p_ctg_gfa_seq_fa_len_circular_849778_852357

22. fatty aldehyde dehydrogenase, EC 1.2.1.3, 1.1.1.70
   H2O + NAD + 1-Octanal <-> 2 H+ + NADH + octanoate  (cytosol)
   Genes: Rectum_out_p_ctg_gfa_seq_fa_len_circular_849778_852357

23. aldehyde dehydrogenase, putative / antiquitin, putative, EC 1.2.1.3, 1.1.1.70
   H2O + Acetaldehyde + NADP -> 2 H+ + Acetate + NADPH  (cytosol)
   Genes: Rectum_out_p_ctg_gfa_seq_fa_len_circular_849778_852357

24. 3-Butyn-1-al:NAD+ oxidoreductase, EC 1.2.1.3, 1.1.1.70
   H2O + NAD + 3-Butyn-1-al <-> 2 H+ + NADH + 3-Butynoate  (cytosol)
   Genes: Rectum_out_p_ctg_gfa_seq_fa_len_circular_849778_852357

25. ALDEHYDE DEHYDROGENASE, EC 1.2.1.3, 1.1.1.70
   H2O + NAD + 2-Oxopropanal -> 2 H+ + Pyruvate + NADH  (cytosol)
   Genes: Rectum_out_p_ctg_gfa_seq_fa_len_circular_849778_852357

Subsystem: limonene degradation IV (anaerobic)